Arachidonic acid metabolism in Mycobacterium paratuberculosis (strain ATCC BAA-968 / K-10)
Subsystem of Path2Models BMID000000141884, a genome-scale metabolic model of Mycobacterium paratuberculosis (strain ATCC BAA-968 / K-10). It holds 1 reaction and 1 gene.
The model assigns no subsystems; reactions are grouped by the KEGG pathway of their KEGG reaction, so a group may be only a fragment of its pathway. Arrows are two-way because the pipeline did not curate directions.

reaction | equation | compartment | EC | gene rule | PMID
MNXR59551_i: (5-Glutamyl)-peptide:amino-acid 5-glutamyltransferase | H(+) + an L-amino acid + leukotriene C4 ⇌ 5-L-glutamyl amino acid + leukotriene D4 | intracellular | 2.3.2.2 | MAP0607c | -